Selenocompound metabolism - Pseudoalteromonas sp. KAN5
KEGG pathway pska00450
Organism: Pseudoalteromonas sp. KAN5 (Prokaryotes > Bacteria > other Gammaproteobacteria > Pseudoalteromonas)
Genes are placed on KEGG's reference pathway by orthology. The organism may not use every step.
Only part of this genome's gene assignments is listed here.
Class: Metabolism > Metabolism of other amino acids

## Reactions
- L-Selenocysteine => L-Alanine + Hydrogen selenide. L-Selenocysteine + Reduced acceptor <=> Hydrogen selenide + L-Alanine + Acceptor (R03599, EC 4.4.1.16). Catalysed by cysteine desulfurase / selenocysteine lyase: KAN5_12630.
- Selenate => Adenylyl selenate. ATP + Selenate <=> Diphosphate + Adenylyl selenate (R04929, EC 2.7.7.4). Catalysed by sulfate adenylyltransferase subunit 1: cysN (KAN5_31340); sulfate adenylyltransferase subunit 2: cysD (KAN5_31350).
- L-Selenocysteine => L-Selenocystathionine. O-Phosphorylhomoserine + L-Selenocysteine <=> L-Selenocystathionine + Orthophosphate (R04944, EC 2.5.1.48). Catalysed by cystathionine gamma-synthase: metB (KAN5_23750).
- L-Selenocystathionine => Selenohomocysteine. L-Selenocystathionine + H2O <=> Selenohomocysteine + Ammonia + Pyruvate (R04941, EC 4.4.1.13). Catalysed by cysteine-S-conjugate beta-lyase: KAN5_15180.
- Selenohomocysteine => L-Selenomethionine. Selenohomocysteine + 5-Methyltetrahydropteroyltri-L-glutamate <=> L-Selenomethionine + Tetrahydropteroyltri-L-glutamate (R09365, EC 2.1.1.14). Catalysed by 5-methyltetrahydropteroyltriglutamate--homocysteine methyltransferase: metE (KAN5_07530), KAN5_10950.
- L-Selenomethionine => Methaneselenol. L-Selenomethionine + H2O <=> Methaneselenol + Ammonia + 2-Oxobutanoate (R04770, EC 4.4.1.11). Catalysed by methionine-gamma-lyase: mdeA (KAN5_05690).
- L-Selenomethionine => Selenomethionyl-tRNA(Met). ATP + L-Selenomethionine + tRNA(Met) <=> AMP + Diphosphate + Selenomethionyl-tRNA(Met) (R04773, EC 6.1.1.10). Catalysed by methionyl-tRNA synthetase: metG (KAN5_14000).
- L-Selenocysteine => L-Selenocystathionine. O-Succinyl-L-homoserine + L-Selenocysteine <=> L-Selenocystathionine + Succinate (R04946, EC 2.5.1.48). Catalysed by cystathionine gamma-synthase: metB.
- Selenite => Hydrogen selenide. Hydrogen selenide + 3 NADP+ + 3 H2O <=> Selenite + 3 NADPH + 5 H+ (R03596, EC 1.8.1.9). Catalysed by thioredoxin reductase (NADPH): KAN5_14120.
- Methylselenic acid => Methaneselenol. 2 NADPH + 2 H+ + Methylselenic acid <=> 2 NADP+ + 2 H2O + Methaneselenol (R09372, EC 1.8.1.9). Catalysed by thioredoxin reductase (NADPH): KAN5_14120.
